KBase model GCF_000023605.1: Fatty Acid Degradation
Organism: Pectobacterium carotovorum subsp. carotovorum PC1
4 reactions and 5 genes.
The model file names no subsystems; reactions are grouped by the subsystem or pathway that their identifiers have in BiGG, VMH, KEGG or MetaCyc, so a group may be only a fragment of its pathway.

reaction | equation | compartment | EC | gene rule | PMID
rxn01451_c0: (S)-3-Hydroxybutanoyl-CoA:NAD+ oxidoreductase | NAD + (S)-3-Hydroxybutyryl-CoA <-> NADH + H+ + Acetoacetyl-CoA | cytosol | 1.1.1.211, 1.1.1.35 | PC1_RS20210 and PC1_RS13990 | -
rxn00178_c0: Acetyl-CoA:acetyl-CoA C-acetyltransferase | 2 Acetyl-CoA <-> CoA + Acetoacetyl-CoA | cytosol | 2.3.1.9 | (PC1_RS20215 and PC1_RS13995) or (PC1_RS20215 and PC1_RS13995 and PC1_RS05780) | -
rxn02345_c0: (S)-3-Hydroxybutanoyl-CoA 3-epimerase | (S)-3-Hydroxybutyryl-CoA <-> (R)-3-Hydroxybutanoyl-CoA | cytosol | 5.1.2.3 | PC1_RS13990 and PC1_RS20210 | -
rxn02167_c0: (S)-3-Hydroxybutanoyl-CoA hydro-lyase | (S)-3-Hydroxybutyryl-CoA <-> H2O + Crotonyl-CoA | cytosol | 4.2.1.-, 4.2.1.17, 4.2.1.55 | PC1_RS13990 and PC1_RS20210 | -

Genes: PC1_RS20210, PC1_RS13990, PC1_RS20215, PC1_RS13995, PC1_RS05780